Cardiolipin Biosynthesis CL(10:0/12:0/20:0/23:0) (SMP0176636)

Organism: Homo sapiens
Category: Metabolic

Summary
Cardiolipin (CL) is an important component of the inner mitochondrial membrane where it constitutes about 20% of the total lipid composition. It is essential for the optimal function of numerous enzymes that are involved in mitochondrial energy metabolism (Wikipedia). Cardiolipin biosynthesis occurs mainly in the mitochondria, but there also exists an alternative synthesis route for CDP-diacylglycerol that takes place in the endoplasmic reticulum. This second route may supplement this pathway. All membrane-localized enzymes are coloured dark green in the image. First, dihydroxyacetone phosphate (or glycerone phosphate) from glycolysis is used by the cytosolic enzyme glycerol-3-phosphate dehydrogenase [NAD(+)] to synthesize sn-glycerol 3-phosphate. Second, the mitochondrial outer membrane enzyme glycerol-3-phosphate acyltransferase esterifies an acyl-group to the sn-1 position of sn-glycerol 3-phosphate to form 1-acyl-sn-glycerol 3-phosphate (lysophosphatidic acid or LPA). Third, the enzyme 1-acyl-sn-glycerol-3-phosphate acyltransferase converts LPA into phosphatidic acid (PA or 1,2-diacyl-sn-glycerol 3-phosphate) by esterifying an acyl-group to the sn-2 position of the glycerol backbone. PA is then transferred to the inner mitochondrial membrane to continue cardiolipin synthesis. Fourth, magnesium-dependent phosphatidate cytidylyltransferase catalyzes the conversion of PA into CDP-diacylglycerol. Fifth, CDP-diacylglycerol--glycerol-3-phosphate 3-phosphatidyltransferase synthesizes phosphatidylglycerophosphate (PGP). Sixth, phosphatidylglycerophosphatase and protein-tyrosine phosphatase dephosphorylates PGP to form phosphatidylglycerol (PG). Last, cardiolipin synthase catalyzes the synthesis of cardiolipin by transferring a phosphatidyl group from a second CDP-diacylglycerol to PG. It requires a divalent metal cation cofactor.

References
PMID 16678169, PMID 21173190, PMID 22409430, PMID 18238778, PMID 16460752, PMID 24549054, PMID 7772607, PMID 14702039, PMID 17974005